One subsystem of SRR9206150.asm1 (Gibbons-Lab/2021_microbiome_course_data), a genome-scale metabolic model of an organism or community that the file does not name: 138 reactions and 116 genes.
The model file names no subsystems; reactions are grouped by the subsystem or pathway that their identifiers have in BiGG, VMH, KEGG or MetaCyc, so a group may be only a fragment of its pathway.

reaction | equation | compartment | EC | gene rule | PMID
S-Propane-1,2-diol facilitated transport | (S)-Propane-1,2-diol [extracellular space] <=> (S)-Propane-1,2-diol [cytosol] | several | - | k141_82_166 | -
Lacaldehyde reductase (S-propane-1,2-diol forming) | H+ + L-Lactaldehyde + NADH <=> (S)-Propane-1,2-diol + NAD+ | cytosol | 1.1.1.77 | k141_74_82 or k141_90_272 | -
1,3-propanediol dehydrogenase | 3-Hydroxypropanal + H+ + NADPH <=> 1,3-Propanediol + NADP+ | cytosol | - | k141_11_50 | -
2-dehydro-D-gluconate reductase (NADH) | 2-Dehydro-D-gluconate + H+ + NADH => D-Gluconate + NAD+ | cytosol | - | k141_1_65 or k141_93_64 | -
5-keto-D-gluconate 5-reductase | D-Gluconate + NAD+ <=> 5-Dehydro-D-gluconate + H+ + NADH | cytosol | - | k141_60_36 | -
5-dehydro-D-gluconate reductase | 5-Dehydro-D-gluconate + H+ + NADPH => D-Gluconate + NADP+ | cytosol | 1.1.1.69 | k141_60_36 | -
Gluconokinase | ATP + D-Gluconate => 6-Phospho-D-gluconate + ADP + H+ | cytosol | 2.7.1.12 | k141_90_149 | -
L-idonate 5-dehydrogenase | 5-Dehydro-D-gluconate + H+ + NADH <=> L-Idonate + NAD+ | cytosol | 1.1.1.264, 1.1.1.366 | - | -
2-dehydro-D-gluconate reductase (NADPH) | 2-Dehydro-D-gluconate + H+ + NADPH => D-Gluconate + NADP+ | cytosol | 1.1.1.215 | k141_1_65 or k141_93_64 | -
Alpha-amylase | 1,4-alpha-D-glucan => Maltohexaose | cytosol | - | k141_95_10 | -
Amylomaltase (maltohexaose) | Maltose + Maltohexaose => D-Glucose + Maltoheptaose | cytosol | 2.4.1.25 | k141_34_9 | -
Xylose isomerase | D-Glucose <=> D-Fructose | cytosol | 5.3.1.5 | k141_116_438 | -
Hexokinase (D-fructose:ATP) | ATP + D-Fructose => ADP + D-Fructose 6-phosphate + H+ | cytosol | 2.7.1.1, 2.7.1.4 | k141_48_1 or k141_74_100 or k141_83_44 or k141_88_3 or k141_98_17 | -
Allulose 6-phosphate epimerase | Allulose 6-phosphate <=> D-Fructose 6-phosphate | cytosol | 5.1.3.- | - | -
D-fructose 6-phosphate phosphatase | D-Fructose 6-phosphate + H2O => D-Fructose + Phosphate | cytosol | - | k141_109_67 or k141_95_19 | -
Mannose-6-phosphate isomerase | D-Mannose 6-phosphate <=> D-Fructose 6-phosphate | cytosol | 5.3.1.8 | k141_12_23 or k141_43_23 or k141_44_15 or k141_83_22 | -
Maltodextrin glucosidase (maltoheptaose) | H2O + Maltoheptaose => D-Glucose + Maltohexaose | cytosol | 3.2.1.20 | k141_70_1 or k141_74_5 | -
Maltodextrin glucosidase (maltohexaose) | H2O + Maltohexaose => D-Glucose + Maltopentaose | cytosol | 3.2.1.20 | k141_70_1 or k141_74_5 | -
Amylomaltase (maltopentaose) | Maltose + Maltopentaose => D-Glucose + Maltohexaose | cytosol | 2.4.1.25 | k141_34_9 | -
Maltodextrin phosphorylase (maltohexaose) | Maltohexaose + Phosphate <=> D-Glucose 1-phosphate + Maltopentaose | cytosol | 2.4.1.1 | k141_6_8 | -
Maltodextrin phosphorylase (maltopentaose) | Maltopentaose + Phosphate <=> D-Glucose 1-phosphate + Maltotetraose | cytosol | 2.4.1.1 | k141_6_8 | -
Maltodextrin phosphorylase (maltoheptaose) | Maltoheptaose + Phosphate <=> D-Glucose 1-phosphate + Maltohexaose | cytosol | 2.4.1.1 | k141_6_8 | -
Phosphoglucomutase | D-Glucose 1-phosphate <=> D-Glucose 6-phosphate | cytosol | 5.4.2.2, 5.4.2.5, 5.4.2.8 | k141_29_115 or k141_36_9 or k141_76_23 or k141_93_37 | -
Maltooligosyltrehalose synthase (maltohexaose) | Maltohexaose => Maltotetraosyltrehalose | cytosol | - | - | -
Maltooligosyltrehalose trehalohydrolase (maltotetraosyltrehalose) | H2O + Maltotetraosyltrehalose => Maltotetraose + Trehalose | cytosol | - | k141_84_55 | -
Amylomaltase (maltotetraose) | Maltose + Maltotetraose => D-Glucose + Maltopentaose | cytosol | 2.4.1.25 | k141_34_9 | -
Maltodextrin glucosidase (maltopentaose) | H2O + Maltopentaose => D-Glucose + Maltotetraose | cytosol | 3.2.1.20, 3.2.1.74 | k141_70_1 or k141_74_5 | -
Maltodextrin glucosidase (maltotetraose) | H2O + Maltotetraose => D-Glucose + Maltotriose | cytosol | - | k141_24_2 or k141_70_1 or k141_74_5 | -
Amylomaltase (maltotriose) | Maltose + Maltotriose => D-Glucose + Maltotetraose | cytosol | 2.4.1.25 | k141_34_9 | -
Maltodextrin glucosidase (maltotriose) | H2O + Maltotriose => D-Glucose + Maltose | cytosol | 3.2.1.20 | k141_109_131 or k141_24_2 or k141_70_1 or k141_74_5 | -
Maltose trehalose isomerase | Trehalose <=> Maltose | cytosol | 5.4.99.16 | k141_24_2 or k141_74_5 | -
Maltooligosyltrehalose synthase (maltopentaose) | Maltopentaose => Maltotriosyltrehalose | cytosol | - | - | -
Maltooligosyltrehalose trehalohydrolase (maltotriosyltrehalose) | H2O + Maltotriosyltrehalose => Maltotriose + Trehalose | cytosol | - | k141_84_55 | -
Alpha-amylase (periplasm) | 1,4-alpha-D-glucan => Maltohexaose | periplasm | - | k141_74_5 | -
N-acetylmuramate 6-phosphate hydrolase | N-acetylmuramate 6-phosphate + H2O => N-Acetyl-D-glucosamine 6-phosphate + D-Lactate | cytosol | 4.2.1.126 | k141_82_133 | -
N-acetylglucosamine-6-phosphate deacetylase | N-Acetyl-D-glucosamine 6-phosphate + H2O => Acetate + D-Glucosamine 6-phosphate | cytosol | 3.5.1.25 | k141_74_111 or k141_87_133 | -
Glucosamine-6-phosphate deaminase | D-Glucosamine 6-phosphate + H2O => D-Fructose 6-phosphate + Ammonium | cytosol | 3.5.99.6 | k141_100_11 | -
N-acetylmannosamine 6-phosphate epimerase | N-Acetyl-D-mannosamine 6-phosphate <=> N-Acetyl-D-glucosamine 6-phosphate | cytosol | 5.1.3.9 | - | -
Alcohol dehydrogenase (methanol) | Methanol + NAD+ <=> Formaldehyde + H+ + NADH | cytosol | 1.1.1.244 | k141_107_11 or k141_74_82 or k141_90_272 | -
Alcohol dehydrogenase (glycerol) | D-Glyceraldehyde + H+ + NADH <=> Glycerol + NAD+ | cytosol | 1.1.1.21, 1.1.1.72 | k141_90_272 | -
Glycerol kinase | ATP + Glycerol => ADP + Glycerol 3-phosphate + H+ | cytosol | 2.7.1.30 | k141_40_12 or k141_90_149 | -
Glycerol-3-phosphate dehydrogenase (NADP) | Glycerol 3-phosphate + NADP+ <=> Dihydroxyacetone phosphate + H+ + NADPH | cytosol | 1.1.1.94 | k141_36_13 | -
Alkaline phosphatase | Dihydroxyacetone phosphate + H2O => Dihydroxyacetone + Phosphate | cytosol | 3.1.3.1, 3.1.3.2 | k141_103_44 or k141_39_21 | -
Dihydroxyacetone phosphotransferase | Dihydroxyacetone + Phosphoenolpyruvate => Dihydroxyacetone phosphate + Pyruvate | cytosol | 2.7.1.121 | k141_85_42 | -
L-fuculose 1-phosphate aldolase | L-Fuculose 1-phosphate <=> Dihydroxyacetone phosphate + L-Lactaldehyde | cytosol | 4.1.2.17 | k141_104_4 | -
Rhamnulose-1-phosphate aldolase | L-Rhamnulose 1-phosphate <=> Dihydroxyacetone phosphate + L-Lactaldehyde | cytosol | 4.1.2.19 | k141_90_268 or k141_90_271 | -
Tagatose-bisphosphate aldolase | D-Tagatose 1,6-biphosphate <=> Dihydroxyacetone phosphate + Glyceraldehyde 3-phosphate | cytosol | 4.1.2.40 | k141_84_26 | -
2-dehydro-3-deoxy-6-phosphogalactonate aldolase | 2-Dehydro-3-deoxy-D-galactonate 6-phosphate <=> Glyceraldehyde 3-phosphate + Pyruvate | cytosol | 4.1.2.21, 4.1.2.55 | - | -
Methylisocitrate lyase | Methylisocitrate <=> Pyruvate + Succinate | cytosol | 4.1.3.30 | k141_13_4 | -
3-oxoacid CoA-transferase (Succinyl-CoA: 3-methylbutanoate) | 3-Methylbutanoic acid + Succinyl-CoA <=> Isovaleryl-CoA + Succinate | cytosol | - | k141_70_79 | -
3-Methylbutanoyl-CoA:(acceptor) 2,3-oxidoreductase | FAD + Isovaleryl-CoA <=> 3-Methylbut-2-enoyl-CoA + FADH2 | cytosol | 1.3.8.4, 1.3.8.7, 1.3.99.10 | - | -
Propanoyl-CoA: succinate CoA-transferase | Propanoyl-CoA + Succinate => Propionate (n-C3:0) + Succinyl-CoA | cytosol | 2.8.3.1 | k141_70_79 | -
Acetate-CoA ligase (ADP-forming) | ATP + CoA + Propionate (n-C3:0) => ADP + Phosphate + Propanoyl-CoA | cytosol | 6.2.1.13 | k141_90_259 | -
2-methylcitrate synthase | H2O + Oxaloacetate + Propanoyl-CoA => 2-Methylcitrate + CoA + H+ | cytosol | 2.3.3.5 | k141_36_65 | -
2-methylcitrate dehydratase | 2-Methylcitrate => Cis-2-Methylaconitate + H2O | cytosol | 4.2.1.79 | - | -
2-methylisocitrate dehydratase | Cis-2-Methylaconitate + H2O <=> Methylisocitrate | cytosol | 4.2.1.99 | k141_36_63 | -
Phosphate acetyltransferase | Phosphate + Propanoyl-CoA => CoA + Propanoyl phosphate | cytosol | 2.3.1.222, 2.3.1.8 | k141_107_8 or k141_74_11 | -
Propionate kinase | ADP + Propanoyl phosphate <=> ATP + Propionate (n-C3:0) | cytosol | 2.7.2.15 | k141_74_10 | -
Methylmalonyl-CoA mutase | Succinyl-CoA => (S)-Methylmalonyl-CoA | cytosol | - | k141_36_46 | -
Methylmalonyl-CoA decarboxylase | H+ + (S)-Methylmalonyl-CoA => CO2 + Propanoyl-CoA | cytosol | 4.1.1.41, 4.1.1.9 | k141_84_31 | -
Methylmalonyl-CoA epimerase | (R)-Methylmalonyl-CoA <=> (S)-Methylmalonyl-CoA | cytosol | 5.1.99.1 | k141_84_32 | -
Methylmalonyl-CoA mutase | Succinyl-CoA => (R)-Methylmalonyl-CoA | cytosol | 5.4.99.2 | k141_36_46 or (k141_36_45 and k141_36_46) | -
Glycerol-3-phosphatase | Glycerol 3-phosphate + H2O => Glycerol + Phosphate | cytosol | 3.1.3.2, 3.1.3.21 | k141_95_19 | -
Alcohol dehydrogenase (butanol) | Butanol + NAD+ <=> Butanal + H+ + NADH | cytosol | 1.1.1.- | k141_90_272 | -
Aldehyde dehydrogenase (butanal, NAD) | Butanal + H2O + NAD+ => Butyrate (n-C4:0) + 2 H+ + NADH | cytosol | - | - | -
Aldehyde dehydrogenase (propanal, NADP) | H2O + NADP+ + Propanal => 2 H+ + NADPH + Propionate (n-C3:0) | cytosol | - | k141_11_50 | -
Allose kinase | D-Allose + ATP => ADP + D-Allose 6-phosphate + H+ | cytosol | 2.7.1.55 | k141_74_100 | -
Allose 6-phosphate isomerase | D-Allose 6-phosphate <=> Allulose 6-phosphate | cytosol | 5.3.1.6 | k141_17_49 | -
Altronate hydrolase | D-Altronate => 2-Dehydro-3-deoxy-D-gluconate + H2O | cytosol | 4.2.1.7 | k141_11_1 | -
2-dehydro-3-deoxygluconokinase | 2-Dehydro-3-deoxy-D-gluconate + ATP => 2-Dehydro-3-deoxy-D-gluconate 6-phosphate + ADP + H+ | cytosol | 2.7.1.178, 2.7.1.45 | k141_11_3 | -
N-acetyl-D-mannosamine kinase | N-Acetyl-D-mannosamine + ATP => N-Acetyl-D-mannosamine 6-phosphate + ADP + H+ | cytosol | 2.7.1.60 | k141_38_7 or k141_98_17 | -
L-fucose isomerase | D Arabinose <=> D-Ribulose | cytosol | 5.3.1.3 | k141_40_14 | -
L-arabinose isomerase | L-Arabinose <=> L-Ribulose | cytosol | 5.3.1.4, 5.3.1.5 | k141_104_3 | -
L-ribulokinase (L-ribulose) | ATP + L-Ribulose => ADP + H+ + L-Ribulose 5-phosphate | cytosol | 2.7.1.16 | k141_104_2 or k141_116_439 or k141_90_268 | -
L-ribulose-phosphate 4-epimerase | L-Ribulose 5-phosphate <=> D-Xylulose 5-phosphate | cytosol | 5.1.3.4 | k141_104_4 or k141_29_111 | -
3,5-cyclic-nucleotide phosphodiesterase | Cyclic diguanosine monophosphate + H2O => 5-Phosphoguanylyl(3->5)guanosine + H+ | cytosol | - | k141_1_173 or k141_1_37 or k141_20_27 or k141_33_6 or k141_88_6 | -
2,4-dihydroxyhept-2-ene-1,7-dioic acid aldolase | 2,4-Dihydroxyhept-2-enedioate => Pyruvate + Succinic semialdehyde | cytosol | 4.1.2.52 | - | -
2,5-diketo-D-gluconate reductase | 2,5-diketo-D-gluconate + H+ + NADPH => 2-Dehydro-L-gulonate + NADP+ | cytosol | - | k141_20_128 | -
2-Dehydro-L-gulonate reductase to gluconate (NADH) | 2-Dehydro-L-gulonate + H+ + NADH => D-Gluconate + NAD+ | cytosol | - | k141_93_64 | -
2-Dehydro-L-gulonate reductase to gluconate (NADPH) | 2-Dehydro-L-gulonate + H+ + NADPH => D-Gluconate + NADP+ | cytosol | - | k141_93_64 | -
2-dehydro-L-gulonate reductase (NADH) | 2-Dehydro-L-gulonate + H+ + NADH => L-Idonate + NAD+ | cytosol | - | k141_1_65 or k141_93_64 | -
2-dehydro-L-gulonate reductase (NADPH) | 2-Dehydro-L-gulonate + H+ + NADPH => L-Idonate + NADP+ | cytosol | - | k141_1_65 or k141_93_64 | -
2,5-diketo-D-gluconate reductase (NADH) | 2,5-diketo-D-gluconate + H+ + NADH => 5-Dehydro-D-gluconate + NAD+ | cytosol | - | k141_1_65 or k141_93_64 | -
2,5-diketo-D-gluconate reductase (NADPH) | 2,5-diketo-D-gluconate + H+ + NADPH => 5-Dehydro-D-gluconate + NADP+ | cytosol | 1.1.1.215 | k141_1_65 or k141_93_64 | -
Deoxyribokinase | ATP + Deoxyribose => 2-Deoxy-D-ribose 5-phosphate + ADP + H+ | cytosol | 2.7.1.15 | k141_83_44 or k141_83_45 | -
Deoxyribose-phosphate aldolase | 2-Deoxy-D-ribose 5-phosphate => Acetaldehyde + Glyceraldehyde 3-phosphate | cytosol | 4.1.2.4 | k141_60_4 or k141_90_151 | -
Aldehyde dehydrogenase (acetaldehyde, NADP) | Acetaldehyde + H2O + NADP+ => Acetate + 2 H+ + NADPH | cytosol | 1.2.1.-, 1.2.1.4, 1.2.1.5 | k141_11_50 or k141_20_77 or k141_28_11 | -
D(-)-tartrate dehydratase | D-tartrate => H2O + Oxaloacetate | cytosol | 4.2.1.81 | k141_34_118 | -
D-xylonate dehydratase | D-Xylonate <=> 2-dehydro-3-deoxy-D-arabinonate + H2O | cytosol | - | k141_36_57 | -
D-fructose 1-phosphate phosphatase | D-Fructose 1-phosphate + H2O => D-Fructose + Phosphate | cytosol | - | k141_109_67 or k141_95_19 | -
L-fucose isomerase | L-Fucose <=> L-fuculose | cytosol | 5.3.1.3 | k141_40_14 | -
L-fuculokinase | ATP + L-fuculose => ADP + L-Fuculose 1-phosphate + H+ | cytosol | 2.7.1.51 | - | -
Beta-fructofuranosidase | H2O + Sucrose 6-phosphate => D-Fructose + D-Glucose 6-phosphate | cytosol | 3.2.1.26 | k141_48_3 or k141_9_5 | -
Galactarate dehydratase | D-Galactarate => 5-Dehydro-4-deoxy-D-glucarate + H2O | cytosol | 4.2.1.42 | k141_11_1 | -
5-dehydro-4-deoxyglucarate aldolase | 5-Dehydro-4-deoxy-D-glucarate => 2-Hydroxy-3-oxopropanoate + Pyruvate | cytosol | 4.1.2.20 | - | -
Hydroxypyruvate isomerase | Hydroxypyruvate <=> 2-Hydroxy-3-oxopropanoate | cytosol | 5.3.1.22 | - | -
Galactonate dehydratase | D-Galactonate => 2-Dehydro-3-deoxy-D-galactonate + H2O | cytosol | 4.2.1.140, 4.2.1.6 | - | -
2-dehydro-3-deoxygalactonokinase | 2-Dehydro-3-deoxy-D-galactonate + ATP => 2-Dehydro-3-deoxy-D-galactonate 6-phosphate + ADP + H+ | cytosol | 2.7.1.178, 2.7.1.58 | - | -
Aldose-1-epimerase | Beta D-Galactose => D-Galactose | periplasm | 5.1.3.3 | k141_74_171 | -
A-galactosidase (melibiose) | H2O + Melibiose => D-Galactose + D-Glucose | cytosol | 3.2.1.22 | k141_70_1 or k141_70_43 or k141_74_5 | -
Galactokinase | ATP + D-Galactose <=> ADP + Alpha-D-Galactose 1-phosphate + H+ | cytosol | 2.7.1.6 | k141_44_12 | -
Galactitol-1-phosphate dehydrogenase | Galactitol 1-phosphate + NAD+ <=> H+ + NADH + D-Tagatose 6-phosphate | cytosol | 1.1.1.251 | k141_74_82 | -
Phosphofructokinase | ATP + D-Tagatose 6-phosphate => ADP + H+ + D-Tagatose 1,6-biphosphate | cytosol | 2.7.1.11, 2.7.1.144, 2.7.1.56 | k141_109_63 or k141_36_72 | -
Glucuronate isomerase (D-glucuronate) | D-Glucuronate <=> D-Fructuronate | cytosol | 5.3.1.12 | k141_116_255 | -
Mannonate oxidoreductase | D-Mannonate + NAD+ <=> D-Fructuronate + H+ + NADH | cytosol | 1.1.1.57 | - | -
Glucuronate isomerase (D-galacturonate) | D-Galacturonate <=> D-Tagaturonate | cytosol | 5.3.1.12 | k141_116_255 | -
Tagaturonate reductase | D-Altronate + NAD+ <=> H+ + NADH + D-Tagaturonate | cytosol | 1.1.1.58 | k141_116_253 | -
Hydroxypyruvate reductase (NADH) | H+ + Hydroxypyruvate + NADH => (R)-Glycerate + NAD+ | cytosol | 1.1.1.26, 1.1.1.29, 1.1.1.81 | k141_109_58 or k141_1_65 or k141_29_79 or k141_93_64 | -
Hydroxypyruvate reductase (NADPH) | H+ + Hydroxypyruvate + NADPH => (R)-Glycerate + NADP+ | cytosol | 1.1.1.79, 1.1.1.81 | k141_109_58 or k141_1_65 or k141_93_64 | -
Ketoinositol reductase | 2-Inosose + H+ + NADPH => Myo-Inositol + NADP+ | cytosol | - | k141_83_122 | -
B-galactosidase | H2O + Lactose => D-Galactose + D-Glucose | cytosol | 3.2.1.108, 3.2.1.23 | k141_116_46 or k141_34_54 or k141_68_9 or k141_92_2 | -
B-galactosidase | H2O + Lactose => D-Galactose + D-Glucose | periplasm | 3.2.1.108, 3.2.1.23 | k141_74_131 | -
Lyxose isomerase | L-Lyxose => L-Xylulose | cytosol | 5.3.1.- | k141_90_269 | -
L-xylulokinase | ATP + L-Xylulose => ADP + H+ + L-Xylulose 5-phosphate | cytosol | 2.7.1.53 | - | -
L-xylulose 5-phosphate 3-epimerase | L-Xylulose 5-phosphate => L-Ribulose 5-phosphate | cytosol | 5.-.-.-, 5.1.3.22 | - | -
Malate decarboxylating oxidoreductase (decarboxylating) | D-Malate + NAD+ => CO2 + NADH + Pyruvate | cytosol | 1.1.1.83 | k141_22_6 | -
D-mannonate hydrolyase | D-Mannonate => 2-Dehydro-3-deoxy-D-gluconate + H2O | cytosol | 4.2.1.8 | k141_20_78 or k141_82_136 | -
2-Oxobutanoate formate lyase | 2-Oxobutanoate + CoA => Formate + Propanoyl-CoA | cytosol | 2.3.1.54 | k141_77_17 or k141_82_144 or (k141_77_17 and k141_77_18) or (k141_82_144 and k141_82_145) | -
Phosphoglycolate phosphatase | 2-Phosphoglycolate + H2O => Glycolate + Phosphate | cytosol | 3.1.3.18 | k141_68_45 or k141_87_111 or k141_90_40 | -
Phosphomannomutase | D-Mannose 1-phosphate <=> D-Mannose 6-phosphate | cytosol | 5.4.2.8 | k141_29_115 or k141_93_37 | -
Mannose 6-phosphate phosphatase | H2O + D-Mannose 6-phosphate => D-Mannose + Phosphate | cytosol | - | k141_109_67 or k141_95_19 | -
Hexokinase (D-mannose:ATP) | ATP + D-Mannose => ADP + H+ + D-Mannose 6-phosphate | cytosol | 2.7.1.1, 2.7.1.7 | k141_88_3 or k141_98_17 | -
Propane-1,2-diol:NADP+ 1-oxidoreductase | H+ + D-Lactaldehyde + NADPH => (R)-Propane-1,2-diol + NADP+ | cytosol | 1.1.1 | k141_20_128 | -
Phosphopentomutase | Alpha-D-Ribose 1-phosphate <=> Alpha-D-Ribose 5-phosphate | cytosol | 5.4.2.2, 5.4.2.7 | k141_29_115 or k141_93_37 | -
Ribose 5-phosphate phosphatase | H2O + Alpha-D-Ribose 5-phosphate => Phosphate + D-Ribose | cytosol | - | k141_109_67 or k141_95_19 | -
Ribokinase | ATP + D-Ribose => ADP + H+ + Alpha-D-Ribose 5-phosphate | cytosol | 2.7.1.15 | k141_83_44 or k141_83_45 | -
L-rhamnose isomerase | L-Rhamnose <=> L-Rhamnulose | cytosol | 5.3.1.14 | k141_90_269 | -
Rhamnulokinase | ATP + L-Rhamnulose => ADP + H+ + L-Rhamnulose 1-phosphate | cytosol | 2.7.1.5 | k141_90_268 | -
Sucrose hydrolyzing enzyme | H2O + Sucrose => D-Fructose + D-Glucose | cytosol | 2.4.1.10, 2.4.1.4, 2.4.1.9, 3.2.1.10, 3.2.1.20, 3.2.1.26, 3.2.1.48 | k141_48_3 or k141_74_5 or k141_9_5 | -
Trehalose-6-phosphate hydrolase | H2O + Alpha,alpha'-Trehalose 6-phosphate => D-Glucose 6-phosphate + D-Glucose | cytosol | 3.2.1.122, 3.2.1.93 | k141_74_5 or k141_84_55 | -
UDP-N-acetyl-D-glucosamine pyrophosphohydrolase (periplasm) | H2O + UDP-N-acetyl-D-glucosamine => N-Acetyl-D-glucosamine 1-phosphate + 2 H+ + UMP | periplasm | 3.6.1.45 | k141_88_13 | -
N-acetyl-D-glucosamine 1-phosphatase (periplasm) | N-Acetyl-D-glucosamine 1-phosphate + H2O => N-Acetyl-D-glucosamine + Phosphate | periplasm | 3.1.3.10 | - | -
UDPglucose 4-epimerase | UDPglucose <=> UDPgalactose | cytosol | 5.1.3.2 | k141_1_12 or k141_1_172 or k141_36_121 or k141_36_192 or k141_85_66 | -
Acyl-CoA dehydrogenase (pentanoyl-CoA) | FAD + Pentanoyl-CoA <=> FADH2 + Pent-2-enoyl-CoA | cytosol | - | k141_22_56 | -
Xylose isomerase | D-Xylose <=> D-Xylulose | cytosol | 5.3.1.5 | k141_116_438 | -
Xylulokinase | ATP + D-Xylulose => ADP + H+ + D-Xylulose 5-phosphate | cytosol | 2.7.1.17 | k141_104_2 or k141_116_439 or k141_90_149 | -
Phenylacetate-CoA ligase | ATP + CoA + Phenylacetic acid => AMP + Phenylacetyl-CoA + Diphosphate | cytosol | 6.2.1.30 | k141_43_47 | -
Phenylacetyl-CoA thioesterase | H2O + Phenylacetyl-CoA => CoA + H+ + Phenylacetic acid | cytosol | - | - | -

Subsystem: Alternate Carbon Metabolism